Bifidobacterium_breve (ChildrenGutMicrobialGEMs): Streptomycin biosynthesis
Organism: Bifidobacterium breve
5 reactions.

1. dTTP:alpha-D-glucose-1-phosphate thymidylyltransferase, EC 2.7.7.24
   TTP + Glucose-1-phosphate <=> dTDPglucose + PPi  (cyrosol)

2. dTDPglucose 4,6-hydro-lyase, EC 4.2.1.46
   dTDPglucose => H2O + dTDP-4-oxo-6-deoxy-D-glucose  (cyrosol)

3. dTDP-4-dehydro-6-deoxy-D-glucose 3,5-epimerase, EC 5.1.3.13
   dTDP-4-oxo-6-deoxy-D-glucose <=> dTDP-4-oxo-L-rhamnose  (cyrosol)

4. dTDP-6-deoxy-L-mannose:NADP+ 4-oxidoreductase, EC 1.1.1.133
   NADP + dTDP-rhamnose <=> H+ + NADPH + dTDP-4-oxo-L-rhamnose  (cyrosol)

5. 1D-myo-Inositol 3-phosphate phosphahydrolase, EC 3.1.3.25
   H2O + Inositol 3-phosphate => H+ + Phosphate + L-Inositol  (cyrosol)